AGORA2 Staphylococcus aureus M0171: Propanoate metabolism
Organism: Staphylococcus aureus M0171
5 reactions and 7 genes.

1. Acetoacetyl Coenzyme A:Acetate Coa-Transferase, EC 6.2.1.16
   Acetoacetate + ATP + CoA -> Acetoacetyl-CoA + AMP + Diphosphate  (cytosol)
   Genes: unknown gene and (B953_RS09785 or B953_RS08080 or B953_RS07810)

2. 2-Oxobutanoate formate lyase, EC 2.3.1.54
   2-Oxobutanoate + CoA -> Formate + Propanoyl-CoA  (cytosol)
   Genes: B953_RS08040

3. Phosphate acetyltransferase, EC 2.3.1.8
   phosphate + Propanoyl-CoA -> CoA + Propanoyl phosphate  (cytosol)
   Genes: B953_RS09850

4. Propionate kinase, EC 2.7.2.1
   ADP + Propanoyl phosphate <-> ATP + Propionate  (cytosol)
   Genes: B953_RS15550

5. Acetate Coenzyme A Ligase (ADP-Forming), EC 6.2.1.13
   ATP + CoA + Propionate -> ADP + phosphate + Propanoyl-CoA  (cytosol)
   Genes: B953_RS15660 and unknown gene

Genes: B953_RS09785, B953_RS08080, B953_RS07810, B953_RS15660, B953_RS08040, B953_RS15550, B953_RS09850